A KEGG organism pathway
Organism: Enterobacter sp. HNDS-6 (Prokaryotes > Bacteria > Enterobacteria > Enterobacter)
Projected from a reference pathway through KEGG orthologs, so not all of it need apply to this organism.
Only part of this genome's gene assignments is listed here.

Reaction sequence 1 (genes listed for only part of it):
1) D-Glyceraldehyde 3-phosphate + Pyruvate <=> 1-Deoxy-D-xylulose 5-phosphate. Reaction R05636.
2) 1-Deoxy-D-xylulose 5-phosphate => 2-C-Methyl-D-erythritol 4-phosphate. 2-C-Methyl-D-erythritol 4-phosphate + NADP+ <=> 1-Deoxy-D-xylulose 5-phosphate + NADPH + H+ (R05688, EC 1.1.1.267). Catalysed by 1-deoxy-D-xylulose-5-phosphate reductoisomerase: ispC (ABFI50_13220).
3) 2-C-Methyl-D-erythritol 4-phosphate => 4-(Cytidine 5'-diphospho)-2-C-methyl-D-erythritol. Reaction R05633.
4) 4-(Cytidine 5'-diphospho)-2-C-methyl-D-erythritol => 2-Phospho-4-(cytidine 5'-diphospho)-2-C-methyl-D-erythritol. Reaction R05634.
5) 2-Phospho-4-(cytidine 5'-diphospho)-2-C-methyl-D-erythritol => 2-C-Methyl-D-erythritol 2,4-cyclodiphosphate. Reaction R05637.
6) 2-C-Methyl-D-erythritol 2,4-cyclodiphosphate => 1-Hydroxy-2-methyl-2-butenyl 4-diphosphate. 2-C-Methyl-D-erythritol 2,4-cyclodiphosphate + 2 Reduced ferredoxin <=> 1-Hydroxy-2-methyl-2-butenyl 4-diphosphate + H2O + 2 Oxidized ferredoxin (R08689, EC 1.17.7.1). Catalysed by (E)-4-hydroxy-3-methylbut-2-enyl-diphosphate synthase: ispG (ABFI50_03410). Alternatively: 1-Hydroxy-2-methyl-2-butenyl 4-diphosphate + H2O + Oxidized flavodoxin <=> 2-C-Methyl-D-erythritol 2,4-cyclodiphosphate + Reduced flavodoxin (R10859, EC 1.17.7.3). Catalysed by (E)-4-hydroxy-3-methylbut-2-enyl-diphosphate synthase: ispG.
7) 1-Hydroxy-2-methyl-2-butenyl 4-diphosphate => Isopentenyl diphosphate. Reaction R05884.
8) Isopentenyl diphosphate <=> Dimethylallyl diphosphate (R01123, EC 5.3.3.2). Catalysed by isopentenyl-diphosphate Delta-isomerase: idi (ABFI50_04995).

Reaction sequence 2 (genes listed for only part of it):
1) Dimethylallyl diphosphate + Isopentenyl diphosphate => Geranyl diphosphate. Dimethylallyl diphosphate + Isopentenyl diphosphate <=> Diphosphate + Geranyl diphosphate (R01658, EC 2.5.1.1). Catalysed by farnesyl diphosphate synthase: ispA (ABFI50_14000).
2) Geranyl diphosphate + Isopentenyl diphosphate => trans,trans-Farnesyl diphosphate. Geranyl diphosphate + Isopentenyl diphosphate <=> Diphosphate + trans,trans-Farnesyl diphosphate (R02003, EC 2.5.1.10). Catalysed by farnesyl diphosphate synthase: ispA.
3) trans,trans-Farnesyl diphosphate + Isopentenyl diphosphate => Geranylgeranyl diphosphate. Reaction R02061.

Further reactions:
- trans,trans-Farnesyl diphosphate => di-trans,poly-cis-Undecaprenyl diphosphate. trans,trans-Farnesyl diphosphate + 8 Isopentenyl diphosphate <=> di-trans,poly-cis-Undecaprenyl diphosphate + 8 Diphosphate (R06447, EC 2.5.1.31). Catalysed by undecaprenyl diphosphate synthase: ispU (ABFI50_13225).
- trans,trans-Farnesyl diphosphate => all-trans-Octaprenyl diphosphate. trans,trans-Farnesyl diphosphate + 5 Isopentenyl diphosphate <=> all-trans-Octaprenyl diphosphate + 5 Diphosphate (R09248, EC 2.5.1.90). Catalysed by octaprenyl-diphosphate synthase: ispB (ABFI50_06535).

This pathway is Terpenoid backbone biosynthesis - Enterobacter sp. HNDS-6.
KEGG pathway enth00900
Class: Metabolism > Metabolism of terpenoids and polyketides

Modules complete in this genome:
- C10-C20 isoprenoid biosynthesis, bacteria (M00364)
- C5 isoprenoid biosynthesis, non-mevalonate pathway (M00096)
